A KEGG organism pathway
Organism: Pseudomonas palleroniana (Prokaryotes > Bacteria > other Gammaproteobacteria > Pseudomonas) (part 1 of 2)
The steps and any description are KEGG's general ones. This genome's genes are matched to them by orthology.

Reaction sequence 1
1. beta-D-Glucose 6-phosphate <=> D-Glucono-1,5-lactone 6-phosphate. beta-D-Glucose 6-phosphate + NADP+ <=> D-Glucono-1,5-lactone 6-phosphate + NADPH + H+ (R02736, EC 1.1.1.363, 1.1.1.49). Catalysed by glucose-6-phosphate 1-dehydrogenase: zwf (LDL65_04765), zwf (LDL65_23145). Alternatively: beta-D-Glucose 6-phosphate + NAD+ <=> D-Glucono-1,5-lactone 6-phosphate + NADH + H+ (R10907, EC 1.1.1.363). Catalysed by glucose-6-phosphate 1-dehydrogenase: zwf.
2. D-Glucono-1,5-lactone 6-phosphate <=> 6-Phospho-D-gluconate. D-Glucono-1,5-lactone 6-phosphate + H2O <=> 6-Phospho-D-gluconate (R02035, EC 3.1.1.31). Catalysed by 6-phosphogluconolactonase: pgl (LDL65_04760); 6-phosphogluconolactonase: LDL65_26850.
3. 6-Phospho-D-gluconate <=> D-Ribulose 5-phosphate. 6-Phospho-D-gluconate + NADP+ <=> D-Ribulose 5-phosphate + CO2 + NADPH + H+ (R01528, EC 1.1.1.44). Catalysed by 6-phosphogluconate dehydrogenase: gnd (LDL65_23140). Alternatively: 6-Phospho-D-gluconate + NAD+ <=> D-Ribulose 5-phosphate + CO2 + NADH + H+ (R10221, EC 1.1.1.343). Catalysed by 6-phosphogluconate dehydrogenase: gnd.
4. D-Ribulose 5-phosphate <=> D-Xylulose 5-phosphate (R01529, EC 5.1.3.1). Catalysed by ribulose-phosphate 3-epimerase: rpe (LDL65_08315).
5. From the product of step 3: D-Ribulose 5-phosphate <=> D-Ribose 5-phosphate. D-Ribose 5-phosphate <=> D-Ribulose 5-phosphate (R01056, EC 5.3.1.6). Catalysed by ribose 5-phosphate isomerase A: rpiA (LDL65_09595); ribose 5-phosphate isomerase B: rpiB (LDL65_27165).
6. D-Ribose 5-phosphate + D-Xylulose 5-phosphate <=> Sedoheptulose 7-phosphate + D-Glyceraldehyde 3-phosphate. Sedoheptulose 7-phosphate + D-Glyceraldehyde 3-phosphate <=> D-Ribose 5-phosphate + D-Xylulose 5-phosphate (R01641, EC 2.2.1.1). Catalysed by transketolase: tkt (LDL65_09035), tkt (LDL65_27250).
7. Sedoheptulose 7-phosphate + D-Glyceraldehyde 3-phosphate <=> D-Erythrose 4-phosphate + D-Fructose 6-phosphate (R08575, EC 2.2.1.2). Catalysed by transaldolase: tal (LDL65_19235).
8. D-Erythrose 4-phosphate + D-Xylulose 5-phosphate <=> D-Fructose 6-phosphate + D-Glyceraldehyde 3-phosphate. D-Fructose 6-phosphate + D-Glyceraldehyde 3-phosphate <=> D-Erythrose 4-phosphate + D-Xylulose 5-phosphate (R01067, EC 2.2.1.1). Catalysed by transketolase: tkt.
9. D-Fructose 6-phosphate <=> alpha-D-Glucose 6-phosphate. alpha-D-Glucose 6-phosphate <=> D-Fructose 6-phosphate (R13199, EC 5.3.1.9). Catalysed by glucose-6-phosphate isomerase: pgi (LDL65_06745).
10. alpha-D-Glucose 6-phosphate <=> beta-D-Glucose 6-phosphate (R02739, EC 5.1.3.15, 5.3.1.9). Catalysed by glucose-6-phosphate 1-epimerase: LDL65_10695; glucose-6-phosphate isomerase: pgi.

Reaction sequence 2 (genes listed for only part of it)
1. L-Lysine <=> 5-Aminopentanamide. L-Lysine + Oxygen <=> 5-Aminopentanamide + CO2 + H2O (R00449, EC 1.13.12.2). Catalysed by lysine 2-monooxygenase: LDL65_08480.
2. 5-Aminopentanamide <=> 5-Aminopentanoate. 5-Aminopentanamide + H2O <=> 5-Aminopentanoate + Ammonia (R02273, EC 3.5.1.30). Catalysed by 5-aminopentanamidase: LDL65_08485.
3. 5-Aminopentanoate <=> 5-Oxopentanoate. 5-Aminopentanoate + 2-Oxoglutarate <=> 5-Oxopentanoate + L-Glutamate (R02274, EC 2.6.1.48). Catalysed by 4-aminobutyrate aminotransferase / (S)-3-amino-2-methylpropionate transaminase / 5-aminovalerate transaminase: gabT (LDL65_03150), LDL65_16850; 5-aminovalerate/4-aminobutyrate aminotransferase: gabT (LDL65_12170).
4. 5-Oxopentanoate <=> Glutarate. 5-Oxopentanoate + NAD+ + H2O <=> Glutarate + NADH + H+ (R02401, EC 1.2.1.20). Catalysed by succinate-semialdehyde dehydrogenase / glutarate-semialdehyde dehydrogenase: LDL65_03165, gabD (LDL65_12165), LDL65_23610, LDL65_23780.
5. Glutarate + 2-Oxoglutarate <=> (S)-2-Hydroxyglutarate + Succinate. Reaction R12216. No gene is listed for this step.
6. (S)-2-Hydroxyglutarate <=> 2-Oxoglutarate. Reaction R12217. No gene is listed for this step.
7. From the product of step 4: Glutarate <=> Glutaryl-CoA. Glutarate + Succinyl-CoA <=> Glutaryl-CoA + Succinate (R13035, EC 2.8.3.-). Catalysed by glutaryl-CoA transferase: LDL65_11710.
8. Glutaryl-CoA <=> Crotonoyl-CoA. Glutaryl-CoA + Electron-transferring flavoprotein <=> Crotonoyl-CoA + Reduced electron-transferring flavoprotein + CO2 (R02488, EC 1.3.8.6). Catalysed by glutaryl-CoA dehydrogenase: LDL65_11705.
9. Crotonoyl-CoA <=> (S)-3-Hydroxybutanoyl-CoA. (S)-3-Hydroxybutanoyl-CoA <=> Crotonoyl-CoA + H2O (R03026, EC 4.2.1.17). Catalysed by enoyl-CoA hydratase: LDL65_25750; 3-hydroxyacyl-CoA dehydrogenase / enoyl-CoA hydratase / 3-hydroxybutyryl-CoA epimerase: LDL65_03545; 3-hydroxyacyl-CoA dehydrogenase / enoyl-CoA hydratase / 3-hydroxybutyryl-CoA epimerase / enoyl-CoA isomerase: fadB (LDL65_19080).
10. (S)-3-Hydroxybutanoyl-CoA <=> Acetoacetyl-CoA. (S)-3-Hydroxybutanoyl-CoA + NAD+ <=> Acetoacetyl-CoA + NADH + H+ (R01975, EC 1.1.1.35). Catalysed by 3-hydroxyacyl-CoA dehydrogenase / enoyl-CoA hydratase / 3-hydroxybutyryl-CoA epimerase: LDL65_03545; 3-hydroxyacyl-CoA dehydrogenase / enoyl-CoA hydratase / 3-hydroxybutyryl-CoA epimerase / enoyl-CoA isomerase: fadB.
11. Acetoacetyl-CoA <=> Acetyl-CoA. 2 Acetyl-CoA <=> CoA + Acetoacetyl-CoA (R00238, EC 2.3.1.16, 2.3.1.9). Catalysed by acetyl-CoA C-acetyltransferase: LDL65_03550, LDL65_14495, LDL65_21115, LDL65_22135, LDL65_25760, LDL65_26885; acetyl-CoA acyltransferase: LDL65_01775, fadA (LDL65_19085).

Reaction sequence 3
1. Oxaloacetate + Propanoyl-CoA <=> 2-Methylcitrate. 2-Methylcitrate + CoA <=> Propanoyl-CoA + Oxaloacetate + H2O (R00931, EC 2.3.3.5). Catalysed by 2-methylcitrate synthase: prpC (LDL65_03410).
2. 2-Methylcitrate <=> 2-Methyl-trans-aconitate. 2-Methylcitrate <=> 2-Methyl-trans-aconitate + H2O (R11263, EC 4.2.1.117). Catalysed by 2-methylcitrate dehydratase (2-methyl-trans-aconitate forming): acnD (LDL65_03405).
3. 2-Methyl-trans-aconitate <=> (Z)-But-2-ene-1,2,3-tricarboxylate (R11264, EC 5.3.3.-). Catalysed by 2-methylaconitate isomerase: prpF (LDL65_03400).
4. (Z)-But-2-ene-1,2,3-tricarboxylate <=> (2S,3R)-3-Hydroxybutane-1,2,3-tricarboxylate. (2S,3R)-3-Hydroxybutane-1,2,3-tricarboxylate <=> (Z)-But-2-ene-1,2,3-tricarboxylate + H2O (R04425, EC 4.2.1.99). Catalysed by aconitate hydratase 2 / 2-methylisocitrate dehydratase: acnB (LDL65_26720); aconitate hydratase A / 2-methylisocitrate dehydratase: acnA (LDL65_19025).
5. (2S,3R)-3-Hydroxybutane-1,2,3-tricarboxylate <=> Succinate. (2S,3R)-3-Hydroxybutane-1,2,3-tricarboxylate <=> Pyruvate + Succinate (R00409, EC 4.1.3.30). Catalysed by isocitrate/methylisocitrate lyase: aceA (LDL65_28310); methylisocitrate lyase: prpB (LDL65_03415).
6. Succinate <=> Fumarate. Quinone + Succinate <=> Hydroquinone + Fumarate (R02164, EC 1.3.5.1). Catalysed by succinate dehydrogenase flavoprotein subunit: sdhA (LDL65_20150); succinate dehydrogenase iron-sulfur subunit: LDL65_20155; succinate dehydrogenase cytochrome b subunit: sdhC (LDL65_20140); succinate dehydrogenase membrane anchor subunit: sdhD (LDL65_20145).
7. Fumarate <=> (S)-Malate. (S)-Malate <=> Fumarate + H2O (R01082, EC 4.2.1.2). Catalysed by fumarate hydratase, class I: LDL65_05320; fumarate hydratase, class II: LDL65_01765, LDL65_15685.
8. (S)-Malate <=> Oxaloacetate. (S)-Malate + Quinone <=> Oxaloacetate + Hydroquinone (R00361, EC 1.1.5.4). Catalysed by malate dehydrogenase (quinone): mqo (LDL65_15830), mqo (LDL65_19290).

Reaction sequence 4
1. 3,4-Dihydroxyphenylacetate <=> 2-Hydroxy-5-carboxymethylmuconate semialdehyde. 3,4-Dihydroxyphenylacetate + Oxygen <=> 2-Hydroxy-5-carboxymethylmuconate semialdehyde (R03303, EC 1.13.11.15). Catalysed by 3,4-dihydroxyphenylacetate 2,3-dioxygenase: hpaD (LDL65_00730).
2. 2-Hydroxy-5-carboxymethylmuconate semialdehyde <=> 5-Carboxymethyl-2-hydroxymuconate. 2-Hydroxy-5-carboxymethylmuconate semialdehyde + NAD+ + H2O <=> 5-Carboxymethyl-2-hydroxymuconate + NADH + H+ (R04418, EC 1.2.1.60). Catalysed by 5-carboxymethyl-2-hydroxymuconic-semialdehyde dehydrogenase: hpaE (LDL65_00725).
3. 5-Carboxymethyl-2-hydroxymuconate <=> 5-Carboxy-2-oxohept-3-enedioate (R04379, EC 5.3.3.10). Catalysed by 5-carboxymethyl-2-hydroxymuconate isomerase: LDL65_00735, LDL65_18825.
4. 5-Carboxy-2-oxohept-3-enedioate <=> 2-Hydroxyhepta-2,4-dienedioate. 5-Carboxy-2-oxohept-3-enedioate <=> 2-Hydroxyhepta-2,4-dienedioate + CO2 (R04380, EC 4.1.1.68). Catalysed by 5-oxopent-3-ene-1,2,5-tricarboxylate decarboxylase / 2-hydroxyhepta-2,4-diene-1,7-dioate isomerase: LDL65_00715, LDL65_00720.
5. 2-Hydroxyhepta-2,4-dienedioate <=> 2-Oxohept-3-enedioate. 2-Oxohept-3-enedioate <=> 2-Hydroxyhepta-2,4-dienedioate (R04134, EC 5.3.3.-). Catalysed by 5-oxopent-3-ene-1,2,5-tricarboxylate decarboxylase / 2-hydroxyhepta-2,4-diene-1,7-dioate isomerase: LDL65_00715, LDL65_00720.

Reaction sequence 5
1. beta-D-Glucose 6-phosphate <=> D-Glucono-1,5-lactone 6-phosphate. Reaction R02736 (zwf), as in step 1 of reaction sequence 1.
2. D-Glucono-1,5-lactone 6-phosphate <=> 6-Phospho-D-gluconate. Reaction R02035 (pgl, LDL65_26850), as in step 2 of reaction sequence 1.
3. 6-Phospho-D-gluconate <=> 2-Dehydro-3-deoxy-6-phospho-D-gluconate. 6-Phospho-D-gluconate <=> 2-Dehydro-3-deoxy-6-phospho-D-gluconate + H2O (R02036, EC 4.2.1.12). Catalysed by phosphogluconate dehydratase: edd (LDL65_05380).
4. 2-Dehydro-3-deoxy-6-phospho-D-gluconate <=> D-Glyceraldehyde 3-phosphate + Pyruvate (R05605, EC 4.1.2.14). Catalysed by 2-dehydro-3-deoxyphosphogluconate aldolase / (4S)-4-hydroxy-2-oxoglutarate aldolase: LDL65_04755.

Reaction sequence 6
1. Sulfate <=> Adenylyl sulfate. ATP + Sulfate <=> Diphosphate + Adenylyl sulfate (R00529, EC 2.7.7.4). Catalysed by bifunctional enzyme CysN/CysC: cysN (LDL65_15110); sulfate adenylyltransferase subunit 2: cysD (LDL65_15105).
2. Adenylyl sulfate <=> 3'-Phosphoadenylyl sulfate. ATP + Adenylyl sulfate <=> ADP + 3'-Phosphoadenylyl sulfate (R00509, EC 2.7.1.25). Catalysed by adenylylsulfate kinase: cysC (LDL65_11910); bifunctional enzyme CysN/CysC: cysN.
3. 3'-Phosphoadenylyl sulfate <=> Sulfite. Thioredoxin + 3'-Phosphoadenylyl sulfate <=> Thioredoxin disulfide + Sulfite + Adenosine 3',5'-bisphosphate (R02021, EC 1.8.4.8). Catalysed by phosphoadenosine phosphosulfate reductase: LDL65_03460.
4. Sulfite <=> Hydrogen sulfide. Hydrogen sulfide + 3 NADP+ + 3 H2O <=> Sulfite + 3 NADPH + 3 H+ (R00858, EC 1.8.1.2). Catalysed by sulfite reductase (NADPH) flavoprotein alpha-component: LDL65_15360; sulfite reductase (NADPH) hemoprotein beta-component: LDL65_22990.

Reaction sequence 7
1. Catechol <=> cis,cis-Muconate. Catechol + Oxygen <=> cis,cis-Muconate (R00817, EC 1.13.11.1). Catalysed by catechol 1,2-dioxygenase: catA (LDL65_06480).
2. cis,cis-Muconate <=> (S)-5-Oxo-2,5-dihydrofuran-2-acetate (R06989, EC 5.5.1.1). Catalysed by muconate cycloisomerase: LDL65_06490.
3. (S)-5-Oxo-2,5-dihydrofuran-2-acetate <=> 2-Oxo-2,3-dihydrofuran-5-acetate (R06990, EC 5.3.3.4). Catalysed by muconolactone D-isomerase: catC (LDL65_06485).
4. 2-Oxo-2,3-dihydrofuran-5-acetate <=> 3-Oxoadipate. 2-Oxo-2,3-dihydrofuran-5-acetate + H2O <=> 3-Oxoadipate (R02991, EC 3.1.1.24). Catalysed by 3-oxoadipate enol-lactonase: LDL65_02840, pcaD (LDL65_17985).

Reaction sequence 8
1. Nitrate <=> Nitrite. Nitrite + Acceptor + H2O <=> Nitrate + Reduced acceptor (R00798, EC 1.7.99.-). Catalysed by assimilatory nitrate reductase catalytic subunit: LDL65_03305.
2. Nitrite <=> Ammonia. Ammonia + 3 NAD+ + 2 H2O <=> Nitrite + 3 NADH + 3 H+ (R00787, EC 1.7.1.4). Catalysed by nitrite reductase [NAD(P)H] small subunit: nirD (LDL65_03300); nitrite reductase [NAD(P)H] large subunit: nirB (LDL65_03295). Alternatively: Ammonia + 3 NADP+ + 2 H2O <=> Nitrite + 3 NADPH + 3 H+ (R00789, EC 1.7.1.4). Catalysed by nitrite reductase [NAD(P)H] small subunit: nirD; nitrite reductase [NAD(P)H] large subunit: nirB.

Reaction sequence 9
1. Anthranilate <=> Catechol. Anthranilate + Oxygen + NADH + H+ <=> Catechol + Ammonia + CO2 + NAD+ (R00823, EC 1.14.12.1). Catalysed by anthranilate 1,2-dioxygenase (deaminating, decarboxylating) large subunit: antA (LDL65_06505); anthranilate 1,2-dioxygenase (deaminating, decarboxylating) small subunit: antB (LDL65_06510); anthranilate 1,2-dioxygenase reductase component: antC (LDL65_06515). Alternatively: Anthranilate + Oxygen + NADPH + H+ <=> Catechol + Ammonia + CO2 + NADP+ (R00825, EC 1.14.12.1). Catalysed by anthranilate 1,2-dioxygenase (deaminating, decarboxylating) large subunit: antA; anthranilate 1,2-dioxygenase (deaminating, decarboxylating) small subunit: antB; anthranilate 1,2-dioxygenase reductase component: antC.

Reaction sequence 10 (genes listed for only part of it)
1. CO2 + D-Ribulose 1,5-bisphosphate <=> 3-Phospho-D-glycerate. Reaction R00024. No gene is listed for this step.
2. 3-Phospho-D-glycerate <=> 3-Phospho-D-glyceroyl phosphate. ATP + 3-Phospho-D-glycerate <=> ADP + 3-Phospho-D-glyceroyl phosphate (R01512, EC 2.7.2.3). Catalysed by phosphoglycerate kinase: LDL65_09025.
3. 3-Phospho-D-glyceroyl phosphate <=> D-Glyceraldehyde 3-phosphate. D-Glyceraldehyde 3-phosphate + Orthophosphate + NAD+ <=> 3-Phospho-D-glyceroyl phosphate + NADH + H+ (R01061, EC 1.2.1.12). Catalysed by glyceraldehyde 3-phosphate dehydrogenase (phosphorylating): gap (LDL65_05385), LDL65_19145.
4. D-Glyceraldehyde 3-phosphate <=> Glycerone phosphate (R01015, EC 5.3.1.1). Catalysed by triosephosphate isomerase (TIM): tpiA (LDL65_06825).
5. D-Glyceraldehyde 3-phosphate + Glycerone phosphate <=> D-Fructose 1,6-bisphosphate. D-Fructose 1,6-bisphosphate <=> Glycerone phosphate + D-Glyceraldehyde 3-phosphate (R01068, EC 4.1.2.13). Catalysed by fructose-bisphosphate aldolase, class II: fba (LDL65_09010).
6. D-Fructose 1,6-bisphosphate <=> D-Fructose 6-phosphate. D-Fructose 1,6-bisphosphate + H2O <=> D-Fructose 6-phosphate + Orthophosphate (R00762, EC 3.1.3.11). Catalysed by fructose-1,6-bisphosphatase I: LDL65_12995.
7. D-Fructose 6-phosphate + D-Glyceraldehyde 3-phosphate <=> D-Erythrose 4-phosphate + D-Xylulose 5-phosphate. Reaction R01067 (tkt), as in step 8 of reaction sequence 1.
8. D-Erythrose 4-phosphate + Glycerone phosphate <=> Sedoheptulose 1,7-bisphosphate. Sedoheptulose 1,7-bisphosphate <=> Glycerone phosphate + D-Erythrose 4-phosphate (R01829, EC 4.1.2.13). Catalysed by fructose-bisphosphate aldolase, class II: fba.
9. From the product of step 7: D-Erythrose 4-phosphate + D-Fructose 6-phosphate <=> Sedoheptulose 7-phosphate + D-Glyceraldehyde 3-phosphate. Reaction R08575 (tal), as in step 7 of reaction sequence 1.
10. From the product of step 8: Sedoheptulose 1,7-bisphosphate <=> Sedoheptulose 7-phosphate. Reaction R01845. No gene is listed for this step.
11. Sedoheptulose 7-phosphate + D-Glyceraldehyde 3-phosphate <=> D-Ribose 5-phosphate + D-Xylulose 5-phosphate. Reaction R01641 (tkt), as in step 6 of reaction sequence 1.
12. D-Ribose 5-phosphate <=> D-Ribulose 5-phosphate. Reaction R01056 (rpiA, rpiB), as in step 5 of reaction sequence 1.
13. From the product of step 11: D-Xylulose 5-phosphate <=> D-Ribulose 5-phosphate. Reaction R01529 (rpe), as in step 4 of reaction sequence 1.
14. D-Ribulose 5-phosphate <=> D-Ribulose 1,5-bisphosphate. Reaction R01523. No gene is listed for this step.

Reaction sequence 11 (genes listed for only part of it)
1. Acetyl-CoA <=> Pyruvate. Reaction R01196 or R10866. No gene is listed for this step.
2. Pyruvate <=> Phosphoenolpyruvate. ATP + Pyruvate + H2O <=> AMP + Phosphoenolpyruvate + Orthophosphate (R00199, EC 2.7.9.2). Catalysed by pyruvate, water dikinase: ppsA (LDL65_03350).
3. Phosphoenolpyruvate <=> Oxaloacetate. Orthophosphate + Oxaloacetate <=> H2O + Phosphoenolpyruvate + CO2 (R00345, EC 4.1.1.31). Catalysed by phosphoenolpyruvate carboxylase: ppc (LDL65_17330).
* Alternative to steps 2-3: Pyruvate <=> Oxaloacetate. ATP + Pyruvate + HCO3- <=> ADP + Orthophosphate + Oxaloacetate (R00344, EC 6.4.1.1). Catalysed by pyruvate carboxylase subunit A: LDL65_10810; pyruvate carboxylase subunit B: oadA (LDL65_10805).
4. Oxaloacetate <=> (S)-Malate. Reaction R00342. No gene is listed for this step.
5. (S)-Malate <=> Fumarate. Reaction R01082 (LDL65_05320, LDL65_01765, LDL65_15685), as in step 7 of reaction sequence 3.
6. Fumarate <=> Succinate. Reaction R02164 (sdhA, LDL65_20155, sdhC, sdhD), as in step 6 of reaction sequence 3.
7. Succinate <=> Succinyl-CoA. ATP + Succinate + CoA <=> ADP + Orthophosphate + Succinyl-CoA (R00405, EC 6.2.1.5). Catalysed by succinyl-CoA synthetase alpha subunit: sucD (LDL65_20180); succinyl-CoA synthetase beta subunit: sucC (LDL65_20175).
8. Succinyl-CoA <=> 2-Oxoglutarate. Reaction R01197. No gene is listed for this step.
9. 2-Oxoglutarate <=> Isocitrate. Isocitrate + NADP+ <=> 2-Oxoglutarate + CO2 + NADPH + H+ (R00267, EC 1.1.1.42). Catalysed by isocitrate dehydrogenase: icd (LDL65_28265), LDL65_28270.
10. Isocitrate <=> cis-Aconitate. Isocitrate <=> cis-Aconitate + H2O (R01900, EC 4.2.1.3). Catalysed by aconitate hydratase 2 / 2-methylisocitrate dehydratase: acnB; aconitate hydratase A / 2-methylisocitrate dehydratase: acnA.
11. cis-Aconitate <=> Citrate. Citrate <=> cis-Aconitate + H2O (R01325, EC 4.2.1.3). Catalysed by aconitate hydratase 2 / 2-methylisocitrate dehydratase: acnB; aconitate hydratase A / 2-methylisocitrate dehydratase: acnA.
12. Citrate <=> (3S)-Citryl-CoA. Reaction R01322. No gene is listed for this step.
13. (3S)-Citryl-CoA <=> Oxaloacetate + Acetyl-CoA. Reaction R00354. No gene is listed for this step.

Reaction sequence 12 (genes listed for only part of it)
1. L-Lysine <=> D-Lysine (R00460, EC 5.1.1.10). Catalysed by amino-acid racemase: LDL65_25840; amino-acid racemase: alr (LDL65_25100).
2. D-Lysine <=> 6-Amino-2-oxohexanoate. Reaction R13034. No gene is listed for this step.
3. 6-Amino-2-oxohexanoate => Delta1-Piperideine-2-carboxylate. 6-Amino-2-oxohexanoate <=> Delta1-Piperideine-2-carboxylate + H2O (R04175). Non-enzymatic.
4. Delta1-Piperideine-2-carboxylate <=> L-Pipecolate. L-Pipecolate + NADP+ <=> Delta1-Piperideine-2-carboxylate + NADPH + H+ (R02203, EC 1.5.1.21). Catalysed by delta1-piperideine-2-carboxylate reductase: LDL65_23200.
5. L-Pipecolate <=> (S)-2,3,4,5-Tetrahydropyridine-2-carboxylate. (S)-2,3,4,5-Tetrahydropyridine-2-carboxylate <=> L-Pipecolate (R08414). Catalysed by L-pipecolate oxidase: LDL65_13990.
6. (S)-2,3,4,5-Tetrahydropyridine-2-carboxylate => L-2-Aminoadipate 6-semialdehyde. Reaction R02317. No gene is listed for this step.
7. L-2-Aminoadipate 6-semialdehyde <=> L-2-Aminoadipate (R13037). Catalysed by L-aminoadipate-semialdehyde dehydrogenase: LDL65_13985.
8. L-2-Aminoadipate <=> 2-Oxoadipate. L-2-Aminoadipate + 2-Oxoglutarate <=> 2-Oxoadipate + L-Glutamate (R01939, EC 2.6.1.39). Catalysed by 2-aminoadipate transaminase: LDL65_06165.
9. 2-Oxoadipate <=> (R)-2-Hydroxyglutarate. 2-Oxoadipate + Oxygen <=> (R)-2-Hydroxyglutarate + CO2 (R13011, EC 1.13.11.93). Catalysed by 2-oxoadipate dioxygenase/decarboxylase: LDL65_27240.
10. (R)-2-Hydroxyglutarate <=> 2-Oxoglutarate. Reaction R13036. No gene is listed for this step.
11. 2-Oxoglutarate <=> Succinate. Reaction R12216. No gene is listed for this step.

Reaction sequence 13 (genes listed for only part of it)
1. Glycine <=> L-Serine. 5,10-Methylenetetrahydrofolate + Glycine + H2O <=> Tetrahydrofolate + L-Serine (R00945, EC 2.1.2.1). Catalysed by glycine hydroxymethyltransferase: LDL65_03635, LDL65_06185, LDL65_07135, LDL65_08745, LDL65_12315.
2. L-Serine <=> Hydroxypyruvate. Reaction R00588. No gene is listed for this step.
3. Hydroxypyruvate <=> D-Glycerate. D-Glycerate + NAD+ <=> Hydroxypyruvate + NADH + H+ (R01388, EC 1.1.1.29, 1.1.1.81). Catalysed by glycerate dehydrogenase: LDL65_15895; glyoxylate/hydroxypyruvate/2-ketogluconate reductase: LDL65_16120; glyoxylate/hydroxypyruvate reductase: LDL65_03155.
4. D-Glycerate <=> 2-Phospho-D-glycerate. D-Glycerate + ATP <=> 2-Phospho-D-glycerate + ADP (R08572, EC 2.7.1.165). Catalysed by glycerate 2-kinase: LDL65_25855; glycerate 2-kinase: LDL65_20065.
5. 2-Phospho-D-glycerate <=> Phosphoenolpyruvate. 2-Phospho-D-glycerate <=> Phosphoenolpyruvate + H2O (R00658, EC 4.2.1.11). Catalysed by enolase 1/2/3: eno (LDL65_17570).
6. Phosphoenolpyruvate <=> Oxaloacetate. Reaction R00345 (ppc), as in step 3 of reaction sequence 11.
7. Oxaloacetate <=> (S)-Malate. Reaction R00342. No gene is listed for this step.
8. (S)-Malate <=> L-Malyl-CoA. Reaction R01256. No gene is listed for this step.
9. L-Malyl-CoA <=> Glyoxylate. Reaction R00473. No gene is listed for this step.
10. Glyoxylate <=> Glycine. Reaction R00588. No gene is listed for this step.

Reaction sequence 14 (genes listed for only part of it)
1. L-Aspartate <=> 4-Phospho-L-aspartate. ATP + L-Aspartate <=> ADP + 4-Phospho-L-aspartate (R00480, EC 2.7.2.4). Catalysed by aspartate kinase: LDL65_04195.
2. 4-Phospho-L-aspartate <=> L-Aspartate 4-semialdehyde. L-Aspartate 4-semialdehyde + Orthophosphate + NADP+ <=> 4-Phospho-L-aspartate + NADPH + H+ (R02291, EC 1.2.1.11). Catalysed by aspartate-semialdehyde dehydrogenase: asd (LDL65_01295).
3. L-Aspartate 4-semialdehyde <=> L-2,4-Diaminobutanoate. L-Glutamate + L-Aspartate 4-semialdehyde <=> 2-Oxoglutarate + L-2,4-Diaminobutanoate (R06977, EC 2.6.1.76). Catalysed by diaminobutyrate-2-oxoglutarate transaminase: LDL65_02070, LDL65_21480.
4. L-2,4-Diaminobutanoate <=> N(gamma)-Acetyldiaminobutyrate. Reaction R06978. No gene is listed for this step.
5. N(gamma)-Acetyldiaminobutyrate <=> Ectoine. Reaction R06979. No gene is listed for this step.

Further reactions
* Acetyl-CoA <=> Malonyl-CoA. ATP + Acetyl-CoA + HCO3- <=> ADP + Orthophosphate + Malonyl-CoA (R00742, EC 6.4.1.2). Catalysed by acetyl-CoA carboxylase, biotin carboxylase subunit: accC (LDL65_14320); acetyl-CoA carboxylase carboxyl transferase subunit alpha: LDL65_17550; acetyl-CoA carboxylase carboxyl transferase subunit beta: accD (LDL65_01270); acetyl-CoA carboxylase biotin carboxyl carrier protein: accB (LDL65_14325).
* 3-Hydroxypropionyl-CoA <=> Propenoyl-CoA. 3-Hydroxypropionyl-CoA <=> Propenoyl-CoA + H2O (R03045, EC 4.2.1.17). Catalysed by enoyl-CoA hydratase: LDL65_25750; 3-hydroxyacyl-CoA dehydrogenase / enoyl-CoA hydratase / 3-hydroxybutyryl-CoA epimerase: LDL65_03545; 3-hydroxyacyl-CoA dehydrogenase / enoyl-CoA hydratase / 3-hydroxybutyryl-CoA epimerase / enoyl-CoA isomerase: fadB.
* (R)-3-Hydroxybutanoyl-CoA <=> Crotonoyl-CoA. (R)-3-Hydroxybutanoyl-CoA <=> Crotonoyl-CoA + H2O (R03027, EC 4.2.1.55). Catalysed by 3-hydroxybutyryl-CoA dehydratase: LDL65_04735.
* Oxaloacetate + Acetyl-CoA <=> Citrate. Citrate + CoA <=> Acetyl-CoA + H2O + Oxaloacetate (R00351, EC 2.3.3.1, 2.3.3.5). Catalysed by citrate synthase: gltA (LDL65_20135); 2-methylcitrate synthase: prpC.
* Isocitrate <=> Oxalosuccinate. Isocitrate + NADP+ <=> Oxalosuccinate + NADPH + H+ (R01899, EC 1.1.1.42). Catalysed by isocitrate dehydrogenase: icd, LDL65_28270.
* Oxalosuccinate <=> 2-Oxoglutarate. Oxalosuccinate <=> 2-Oxoglutarate + CO2 (R00268, EC 1.1.1.42). Catalysed by isocitrate dehydrogenase: icd, LDL65_28270.
* 2-Oxoglutarate <=> L-Glutamate. L-Glutamate + NADP+ + H2O <=> 2-Oxoglutarate + Ammonia + NADPH + H+ (R00248, EC 1.4.1.13, 1.4.1.4). Catalysed by glutamate dehydrogenase (NADP+): gdhA (LDL65_07120); glutamate synthase (NADPH) large chain: gltB (LDL65_13340); glutamate synthase (NADPH) small chain: LDL65_13345.
* trans-2,3-Dihydroxycinnamate <=> 2-Hydroxy-6-ketononatrienedioate. trans-2,3-Dihydroxycinnamate + Oxygen <=> 2-Hydroxy-6-ketononatrienedioate (R06788, EC 1.13.11.16). Catalysed by 2,3-dihydroxyphenylpropionate 1,2-dioxygenase: LDL65_24640.
* p-Tolualdehyde <=> Toluate. p-Tolualdehyde + NADP+ + H2O <=> Toluate + NADPH + H+ (R05289, EC 1.2.1.28). Catalysed by benzaldehyde dehydrogenase (NAD): LDL65_24235.
* 2-Methylbenzaldehyde <=> o-Toluate. 2-Methylbenzaldehyde + NADP+ + H2O <=> o-Toluate + NADPH + H+ (R05663, EC 1.2.1.28). Catalysed by benzaldehyde dehydrogenase (NAD): LDL65_24235.
* 3-Methylbenzaldehyde <=> m-Methylbenzoate. 3-Methylbenzaldehyde + NADP+ + H2O <=> m-Methylbenzoate + NADPH + H+ (R05664, EC 1.2.1.28). Catalysed by benzaldehyde dehydrogenase (NAD): LDL65_24235.
* 5-Carboxy-2-pentenoyl-CoA <=> (3S)-3-Hydroxyadipyl-CoA. 5-Carboxy-2-pentenoyl-CoA + H2O <=> (3S)-3-Hydroxyadipyl-CoA (R06942, EC 4.2.1.17). Catalysed by enoyl-CoA hydratase: LDL65_25750; 3-hydroxyacyl-CoA dehydrogenase / enoyl-CoA hydratase / 3-hydroxybutyryl-CoA epimerase: LDL65_03545; 3-hydroxyacyl-CoA dehydrogenase / enoyl-CoA hydratase / 3-hydroxybutyryl-CoA epimerase / enoyl-CoA isomerase: fadB.
* (3S)-3-Hydroxyadipyl-CoA <=> 3-Oxoadipyl-CoA. (3S)-3-Hydroxyadipyl-CoA + NAD+ <=> 3-Oxoadipyl-CoA + NADH + H+ (R06941, EC 1.1.1.35). Catalysed by 3-hydroxyacyl-CoA dehydrogenase / enoyl-CoA hydratase / 3-hydroxybutyryl-CoA epimerase: LDL65_03545; 3-hydroxyacyl-CoA dehydrogenase / enoyl-CoA hydratase / 3-hydroxybutyryl-CoA epimerase / enoyl-CoA isomerase: fadB.
* 3-Oxoadipyl-CoA <=> Succinyl-CoA. Succinyl-CoA + Acetyl-CoA <=> CoA + 3-Oxoadipyl-CoA (R00829, EC 2.3.1.16, 2.3.1.174). Catalysed by acetyl-CoA acyltransferase: LDL65_01775, fadA; 3-oxoadipyl-CoA thiolase: pcaF (LDL65_17960).
* Acetyl phosphate <=> Acetyl-CoA. Acetyl-CoA + Orthophosphate <=> CoA + Acetyl phosphate (R00230, EC 2.3.1.8). Catalysed by phosphate acetyltransferase: pta (LDL65_15120).
* Acetate <=> Acetyl-CoA. ATP + Acetate + CoA <=> AMP + Diphosphate + Acetyl-CoA (R00235, EC 6.2.1.1). Catalysed by acetyl-CoA synthetase: acs (LDL65_04285), acs (LDL65_06750), LDL65_21650, LDL65_27560.
* 10-Formyltetrahydrofolate <=> 5,10-Methenyltetrahydrofolate. 5,10-Methenyltetrahydrofolate + H2O <=> 10-Formyltetrahydrofolate + H+ (R01655, EC 3.5.4.9). Catalysed by methylenetetrahydrofolate dehydrogenase (NADP+) / methenyltetrahydrofolate cyclohydrolase: folD (LDL65_00305).
* 5,10-Methenyltetrahydrofolate <=> 5,10-Methylenetetrahydrofolate. 5,10-Methylenetetrahydrofolate + NADP+ <=> 5,10-Methenyltetrahydrofolate + NADPH (R01220, EC 1.5.1.5). Catalysed by methylenetetrahydrofolate dehydrogenase (NADP+) / methenyltetrahydrofolate cyclohydrolase: folD.
* 5,10-Methylenetetrahydrofolate <=> 5-Methyltetrahydrofolate. 5-Methyltetrahydrofolate + NAD+ <=> 5,10-Methylenetetrahydrofolate + NADH + H+ (R07168, EC 1.5.1.54). Catalysed by methylenetetrahydrofolate reductase (NADH): metF (LDL65_09105).
* Nicotinate <=> 6-Hydroxynicotinate. Nicotinate + H2O + 2 Ferricytochrome <=> 6-Hydroxynicotinate + 2 Ferrocytochrome + 2 H+ (R09473, EC 1.17.2.1). Catalysed by nicotinate dehydrogenase subunit A: LDL65_21520; nicotinate dehydrogenase subunit B: LDL65_21515.
* D-Galactonate <=> 2-Dehydro-3-deoxy-D-galactonate. D-Galactonate <=> 2-Dehydro-3-deoxy-D-galactonate + H2O (R03033, EC 4.2.1.6). Catalysed by galactonate dehydratase: dgoD (LDL65_11305), LDL65_23685.
* 2-Dehydro-3-deoxy-D-gluconate <=> 2-Dehydro-3-deoxy-6-phospho-D-gluconate. ATP + 2-Dehydro-3-deoxy-D-gluconate <=> ADP + 2-Dehydro-3-deoxy-6-phospho-D-gluconate (R01541, EC 2.7.1.45). Catalysed by 2-dehydro-3-deoxygluconokinase: LDL65_27105.
* 3-Oxopropanoate <=> Acetyl-CoA. 3-Oxopropanoate + CoA + NAD+ <=> Acetyl-CoA + CO2 + NADH + H+ (R00705, EC 1.2.1.18, 1.2.1.27). Catalysed by malonate-semialdehyde dehydrogenase (acetylating) / methylmalonate-semialdehyde dehydrogenase: LDL65_06545, LDL65_14605, LDL65_21845.
* 3-Oxopropanoate <=> Acetyl-CoA. 3-Oxopropanoate + CoA + NADP+ <=> Acetyl-CoA + CO2 + NADPH + H+ (R00706, EC 1.2.1.18). Catalysed by malonate-semialdehyde dehydrogenase (acetylating) / methylmalonate-semialdehyde dehydrogenase: LDL65_06545, LDL65_14605, LDL65_21845.
* Oxaloacetate <=> Phosphoenolpyruvate. ATP + Oxaloacetate <=> ADP + Phosphoenolpyruvate + CO2 (R00341, EC 4.1.1.49). Catalysed by phosphoenolpyruvate carboxykinase (ATP): LDL65_12580.
* (S)-Malate <=> Pyruvate + CO2. (S)-Malate + NADP+ <=> Pyruvate + CO2 + NADPH + H+ (R00216, EC 1.1.1.40). Catalysed by malate dehydrogenase (oxaloacetate-decarboxylating)(NADP+): LDL65_13295.
* 3-(Methylthio)propanoyl-CoA <=> 3-(Methylthio)acryloyl-CoA. 3-(Methylthio)propanoyl-CoA + Acceptor <=> 3-(Methylthio)acryloyl-CoA + Reduced acceptor (R11130, EC 1.3.99.41). Catalysed by 3-(methylsulfanyl)propanoyl-CoA dehydrogenase: LDL65_08535, LDL65_08540, LDL65_08550.
* Benzaldehyde <=> Benzoate. Benzaldehyde + NAD+ + H2O <=> Benzoate + NADH + H+ (R01419, EC 1.2.1.28). Catalysed by benzaldehyde dehydrogenase (NAD): LDL65_24235.
* Thiosulfate <=> Sulfate. Thiosulfate + 5 H2O + 8 Ferricytochrome c <=> 2 Sulfate + 8 Ferrocytochrome c + 10 H+ (R10151). Catalysed by sulfur-oxidizing protein SoxY: LDL65_00450.
* Acetaldehyde <=> Acetate. Acetaldehyde + NAD+ + H2O <=> Acetate + NADH + H+ (R00710, EC 1.2.1.3). Catalysed by aldehyde dehydrogenase (NAD+): LDL65_03220.
* Acetaldehyde <=> Acetate. Acetaldehyde + NADP+ + H2O <=> Acetate + NADPH + H+ (R00711, EC 1.2.1.-). Catalysed by aldehyde dehydrogenase: LDL65_00435, LDL65_07630.
* Glycolaldehyde <=> Glycolate. Glycolaldehyde + NAD+ + H2O <=> Glycolate + NADH + H+ (R01333, EC 1.2.1.21). Catalysed by lactaldehyde dehydrogenase / glycolaldehyde dehydrogenase: aldA (LDL65_23675).
* Glycolate <=> Glyoxylate. Glycolate + NADP+ <=> Glyoxylate + NADPH + H+ (R00465, EC 1.1.1.79). Catalysed by glyoxylate/hydroxypyruvate/2-ketogluconate reductase: LDL65_16120; glyoxylate/hydroxypyruvate reductase: LDL65_03155.
* Glycolate <=> Glyoxylate. Glycolate + NAD+ <=> Glyoxylate + NADH + H+ (R00717, EC 1.1.1.29). Catalysed by glycerate dehydrogenase: LDL65_15895.
* Succinate <=> Succinyl-CoA. Succinyl-CoA + Acetate <=> Acetyl-CoA + Succinate (R10343, EC 2.8.3.18). Catalysed by succinyl-CoA:acetate CoA-transferase: LDL65_11680.
* Fumarate + Acetoacetate <=> 4-Fumarylacetoacetate. Acetoacetate + Fumarate <=> 4-Fumarylacetoacetate + H2O (R01364, EC 3.7.1.2). Catalysed by fumarylacetoacetase: fahA (LDL65_16425).
* (S)-Malate <=> Glyoxylate. (S)-Malate + CoA <=> Acetyl-CoA + H2O + Glyoxylate (R00472, EC 2.3.3.9). Catalysed by malate synthase: LDL65_08615.
* Pyruvate <=> Phosphoenolpyruvate. ATP + Pyruvate <=> ADP + Phosphoenolpyruvate (R00200, EC 2.7.1.40). Catalysed by pyruvate kinase: pyk (LDL65_05310), pyk (LDL65_20060).
* Phosphonoacetaldehyde <=> Acetaldehyde. Phosphonoacetaldehyde + H2O <=> Acetaldehyde + Orthophosphate (R00747, EC 3.11.1.1). Catalysed by phosphonoacetaldehyde hydrolase: LDL65_00205.
* Pyruvate <=> Acetyl-CoA. Pyruvate + CoA + NAD+ <=> Acetyl-CoA + CO2 + NADH + H+ (R00209, EC 1.2.1.104). Catalysed by pyruvate dehydrogenase E1 component: aceE (LDL65_00245), aceE (LDL65_13570), mdeB (LDL65_23585); dihydrolipoyl dehydrogenase: lpdA (LDL65_00555), lpdA (LDL65_20170); pyruvate dehydrogenase E2 component (dihydrolipoyllysine-residue acetyltransferase): aceF (LDL65_13565), LDL65_27650.
* Pyruvate + Succinate semialdehyde <=> 2,4-Dihydroxyhept-2-enedioate. Succinate semialdehyde + Pyruvate <=> 2,4-Dihydroxyhept-2-enedioate (R01647, EC 4.1.2.52). Catalysed by 4-hydroxy-2-oxoheptanedioate aldolase: hpaI (LDL65_00750).
* Succinate semialdehyde <=> Succinate. Succinate semialdehyde + NAD+ + H2O <=> Succinate + NADH + H+ (R00713, EC 1.2.1.16, 1.2.1.24). Catalysed by succinate-semialdehyde dehydrogenase / glutarate-semialdehyde dehydrogenase: LDL65_03165, gabD, LDL65_23610, LDL65_23780; succinate-semialdehyde dehydrogenase: LDL65_01400.
* Succinate semialdehyde <=> Succinate. Succinate semialdehyde + NADP+ + H2O <=> Succinate + NADPH + H+ (R00714, EC 1.2.1.16, 1.2.1.79). Catalysed by succinate-semialdehyde dehydrogenase / glutarate-semialdehyde dehydrogenase: LDL65_03165, gabD, LDL65_23610, LDL65_23780; succinate-semialdehyde dehydrogenase: LDL65_01400.
* 4-Methylcatechol <=> 3-Methyl-cis,cis-hexadienedioate. 4-Methylcatechol + Oxygen <=> 3-Methyl-cis,cis-hexadienedioate (R05299, EC 1.13.11.1). Catalysed by catechol 1,2-dioxygenase: catA.
* 3-Methyl-cis,cis-hexadienedioate <=> 3-Methylmuconolactone (R09229, EC 5.5.1.1). Catalysed by muconate cycloisomerase: LDL65_06490.
* L-Glutamate <=> L-Glutamine. 2 L-Glutamate + NADP+ <=> L-Glutamine + 2-Oxoglutarate + NADPH + H+ (R00114, EC 1.4.1.13). Catalysed by glutamate synthase (NADPH) large chain: gltB; glutamate synthase (NADPH) small chain: LDL65_13345.
* L-Glutamate <=> 2-Oxoglutarate. L-Glutamate + NAD+ + H2O <=> 2-Oxoglutarate + Ammonia + NADH + H+ (R00243, EC 1.4.1.2). Catalysed by glutamate dehydrogenase: LDL65_26790.
* 2-Oxoglutarate <=> Succinyl-CoA. 2-Oxoglutarate + CoA + NAD+ <=> Succinyl-CoA + CO2 + NADH + H+ (R08549, EC 1.2.1.105). Catalysed by 2-oxoglutarate dehydrogenase E1 component: LDL65_20160; dihydrolipoyl dehydrogenase: lpdA; 2-oxoglutarate dehydrogenase E2 component (dihydrolipoamide succinyltransferase): odhB (LDL65_20165).
* 4-Aminobutanoate <=> Succinate semialdehyde. 4-Aminobutanoate + 2-Oxoglutarate <=> Succinate semialdehyde + L-Glutamate (R01648, EC 2.6.1.19). Catalysed by 4-aminobutyrate aminotransferase / (S)-3-amino-2-methylpropionate transaminase / 5-aminovalerate transaminase: gabT, LDL65_16850; 5-aminovalerate/4-aminobutyrate aminotransferase: gabT.
* L-Glutamate <=> L-Glutamyl-tRNA(Glu). tRNA(Glu) + L-Glutamate + ATP <=> L-Glutamyl-tRNA(Glu) + Diphosphate + AMP (R05578, EC 6.1.1.17). Catalysed by glutamyl-tRNA synthetase: gltX (LDL65_01375).
* L-Glutamyl-tRNA(Glu) <=> (S)-4-Amino-5-oxopentanoate. L-Glutamyl-tRNA(Glu) + NADPH + H+ <=> (S)-4-Amino-5-oxopentanoate + tRNA(Glu) + NADP+ (R04109, EC 1.2.1.70). Catalysed by glutamyl-tRNA reductase: hemA (LDL65_14990).
* (S)-4-Amino-5-oxopentanoate <=> 5-Aminolevulinate. 5-Aminolevulinate <=> (S)-4-Amino-5-oxopentanoate (R02272, EC 5.4.3.8). Catalysed by glutamate-1-semialdehyde 2,1-aminomutase: hemL (LDL65_07425).
* 5-Aminolevulinate <=> Porphobilinogen. 2 5-Aminolevulinate <=> Porphobilinogen + 2 H2O (R00036, EC 4.2.1.24). Catalysed by porphobilinogen synthase: hemB (LDL65_10040), hemB (LDL65_21085).
* Porphobilinogen <=> Hydroxymethylbilane. 4 Porphobilinogen + H2O <=> Hydroxymethylbilane + 4 Ammonia (R00084, EC 2.5.1.61). Catalysed by hydroxymethylbilane synthase: hemC (LDL65_10120).
* Hydroxymethylbilane <=> Uroporphyrinogen III. Hydroxymethylbilane <=> Uroporphyrinogen III + H2O (R03165, EC 4.2.1.75). Catalysed by uroporphyrinogen-III synthase: LDL65_10115.

This pathway is Microbial metabolism in diverse environments - Pseudomonas palleroniana.
KEGG pathway ppae01120
Class: Pathway map
